Reactions with no subsystem in an organism or community that the file does not name (part 17 of 20)
Subsystem of kegg_model (ArnaudBelcour/kegg2bipartitegraph), a genome-scale metabolic model of an organism or community that the file does not name. It holds 4237 reactions and 851 genes.

- (R)-Piperazine-2-carboxamide + H2O => (R)-Piperazine-2-carboxylate + Ammonia in the cytosol. (R)-piperazine-2-carboxamide amidohydrolase, no gene assigned.
- C23109 + NADP+ => Questin + NADPH + H+ in the cytosol. questin hydroquinone:NADP+ 10-oxidoreductase, no gene assigned.
- Phosphatidylcholine + Dolichol => Acyldolichol + 1-Acyl-sn-glycero-3-phosphocholine in the cytosol. 3-sn-phosphatidylcholine:dolichol O-acyltransferase, no gene assigned.
- Pyrimidine nucleoside + Orthophosphate => Pyrimidine + alpha-D-Ribose 1-phosphate + H+ in the cytosol. pyrimidine-nucleoside:orthophosphate alpha-D-ribosyltransferase, no gene assigned.
- 2 ATP + 2 N1-Hydroxy-N1-succinylputrescine => 2 AMP + 2 Diphosphate + Putrebactin in the cytosol. N1-hydroxy-N1-succinylputrescine:N1-hydroxy-N1-succinylputrescine ligase, encoded by K28698.
- 3'-Phosphoadenylyl sulfate + Dermatan => Adenosine 3',5'-bisphosphate + Dermatan 6'-sulfate in the cytosol. 3'-phosphoadenylyl-sulfate:dermatan 6'-sulfotransferase, encoded by K01020 or K04743.
- all-trans-Pentaprenyl diphosphate => beta-Geranylfarnesene + Diphosphate in the cytosol. all-trans-pentaprenyl-diphosphate diphosphate-lyase (beta-geranylfarnesene-forming), no gene assigned.
- Actinomycin + H2O => Actinomycinic monolactone in the cytosol. actinomycin lactonohydrolase, no gene assigned.
- all-trans-Pentaprenyl diphosphate => Somaliensene A + Diphosphate in the cytosol. geranylfarnesyl-diphosphate diphosphate-lyase (cyclizing, somaliensene A-forming), no gene assigned.
- Dihydroferuloyl-CoA + NADP+ => Feruloyl-CoA + NADPH + H+ in the cytosol. dihydroferuloyl-CoA:NADP+ 2,3-oxidoreductase, no gene assigned.
- Feruloyl-CoA + H2O => 4-Hydroxy-3-methoxy-benzaldehyde + Acetyl-CoA in the cytosol. feruloyl-CoA hydro-lyase/vanillin-lyase (acetyl-CoA-forming), encoded by K18383.
- Feruloyl-CoA + Tyramine => CoA + N-Feruloyltyramine in the cytosol. feruloyl-CoA:tyramine N-(hydroxycinnamoyl)transferase, no gene assigned.
- Alditol + Oxygen => Aldose + Hydrogen peroxide in the cytosol. alditol:oxygen oxidoreductase, no gene assigned.
- N-D-Ribosylpurine + H2O => Purine + D-Ribose in the cytosol. N-D-ribosylpurine ribohydrolase, no gene assigned.
- (S)-Piperazine-2-carboxamide + H2O => (S)-Piperazine-2-carboxylate + Ammonia in the cytosol. (S)-piperazine-2-carboxamide amidohydrolase, no gene assigned.
- S-Acylglutathione + H2O => Carboxylate + Glutathione in the cytosol. S-acylglutathione hydrolase, no gene assigned.
- UDP-2-acetamido-2,6-dideoxy-beta-L-lyxo-4-hexulose + NADPH + H+ => UDP-2-acetamido-2,6-dideoxy-beta-L-mannose + NADP+ in the cytosol. R12604, no gene assigned.
- UDP-2-acetamido-2,6-dideoxy-beta-L-mannose => UDP-2-acetamido-2,6-dideoxy-beta-L-glucose in the cytosol. R12551, no gene assigned.
- Laminaribiose + Orthophosphate => D-Glucose + D-Glucose 1-phosphate in the cytosol. 3-beta-D-glucosyl-D-glucose:phosphate alpha-D-glucosyltransferase, no gene assigned.
- Aldopyranose + NAD+ => Aldono-1,5-lactone + NADH + H+ in the cytosol. an aldopyranose:NAD+ 1-oxidoreductase, no gene assigned.
- ATP + Sedoheptulose => ADP + Sedoheptulose 1-phosphate in the cytosol. ATP:sedoheptulose 1-phosphotransferase, encoded by K00846.
- ATP + 1,6-Anhydro-N-acetyl-beta-muramate + H2O => ADP + N-Acetyl-beta-muramate 6-phosphate in the cytosol. ATP:1,6-anhydro-N-acetylmuramate 6-phosphotransferase, encoded by K09001.
- 5'-Ribonucleotide + H2O => Ribonucleoside + Orthophosphate in the cytosol. 5'-ribonucleotide phosphohydrolase, no gene assigned.
- Pyrrole-2-carboxylate => Pyrrole + CO2 in the cytosol. pyrrole-2-carboxylate carboxy-lyase, no gene assigned.
- 2,5-Dihydro-5-oxofuran-2-acetate => cis,cis-Muconate in the cytosol. 2,5-dihydro-5-oxofuran-2-acetate lyase (decyclizing), no gene assigned.
- 3-D-Glucuronosyl-N2,6-disulfo-beta-D-glucosamine + H2O => N,6-O-Disulfo-D-glucosamine + D-Glucuronate in the cytosol. 3-D-glucuronosyl-N2,6-disulfo-beta-D-glucosamine glucuronohydrolase, no gene assigned.
- 3alpha-Hydroxyglycyrrhetinate + NADP+ => 3-Oxoglycyrrhetinate + NADPH + H+ in the cytosol. 3alpha-hydroxyglycyrrhetinate:NADP+ 3-oxidoreductase, no gene assigned.
- Isomaltose + H2O => alpha-D-Glucose + D-Glucose in the cytosol. R06080, no gene assigned.
- 2 Long-chain alcohol + Oxygen => 2 Long-chain aldehyde + 2 H2O in the cytosol. long-chain-alcohol:oxygen oxidoreductase, no gene assigned.
- Long-chain aldehyde + NAD+ + H2O => Long-chain carboxylate + NADH + H+ in the cytosol. long-chain-aldehyde:NAD+ oxidoreductase, no gene assigned.
- 1-(4-Amino-2-methylpyrimid-5-ylmethyl)-3-(beta-hydroxyethyl)-2-methylpyridinium bromide + H2O => 1-(4-Hydroxy-2-methylpyrimid-5-ylmethyl)-3-(beta-hydroxyethyl)-2-methylpyridinium bromide + Ammonia in the cytosol. 1-(4-amino-2-methylpyrimid-5-ylmethyl)-3-(beta-hydroxyethyl)-2-methylpyridinium-bromide aminohydrolase, no gene assigned.
- Deoxynucleoside 3'-phosphate + H2O => Deoxynucleoside + Orthophosphate in the cytosol. deoxyribonucleotide 3'-phosphohydrolase, no gene assigned.
- ATP + Viomycin => ADP + O-Phosphoviomycin in the cytosol. ATP:viomycin O-phosphotransferase, no gene assigned.
- UDP-glucose + Hydroxyanthraquinone => UDP + Glucosyloxyanthraquinone in the cytosol. UDPglucose:hydroxyanthraquinone O-glucosyltransferase, no gene assigned.
- Tetradecanoyl-CoA + NADPH + H+ + Oxygen => (Z)-11-Tetradecenoyl-CoA + NADP+ + 2 H2O in the cytosol. n-tetradecanoyl-CoA,NADPH:O2 oxidoreductase [11-(Z) desaturating], no gene assigned.
- Geranyl diphosphate => (-)-Bornyl diphosphate in the cytosol. (-)-bornyl-diphosphate lyase (decyclizing), no gene assigned.
- ATP + N-Acetyl-D-hexosamine => ADP + N-Acetyl-alpha-D-hexosamine 1-phosphate in the cytosol. ATP:N-acetyl-D-hexosamine 1-phosphotransferase, encoded by K13059.
- cis-1,4-Polyisoprene + Oxygen => (4Z,8Z)-4,8-Dimethyl-12-oxotrideca-4,8-dienal in the cytosol. cis-1,4-polyisoprene:oxygen dioxygenase [(4Z,8Z)-4,8-dimethyl-12-oxotrideca-4,8-dienal-forming], no gene assigned.
- (S)-Piperidine-2-carboxamide + H2O => L-Pipecolate + Ammonia in the cytosol. (S)-piperidine-2-carboxamide amidohydrolase, no gene assigned.
- Peptidoglycan(N-acetyl-D-glucosamine) + H2O => Peptidoglycan-D-glucosamine + Acetate in the cytosol. peptidoglycan-N-acetylglucosamine amidohydrolase, no gene assigned.
- 2-Dehydro-L-erythronate => 3-Dehydro-L-erythronate in the cytosol. 2-dehydro-L-erythronate isomerase, encoded by K22131.
- ATP + 3-Dehydro-L-erythronate => ADP + 3-Dehydro-4-phospho-L-erythronate in the cytosol. ATP:3-dehydro-L-erythronate 4-phosphotransferase, encoded by K21948.
- 3-Dehydro-4-phospho-L-erythronate => Glycerone phosphate + CO2 in the cytosol. 3-dehydro-4-phospho-L-erythronate carboxy-lyase, encoded by K22130.
- CMP-N-acetylneuraminate => Colominic acid(non-reducing N- or O-acylneuraminyl residue) in the cytosol. rxn05931, no gene assigned.
- 2 L-Tyrosyl-tRNA(Tyr) => 2 tRNA(Tyr) + Cyclo(L-tyrosyl-L-tyrosyl) in the cytosol. L-tyrosyl-tRNATyr:L-tyrosyl-tRNATyr tyrosyltransferase (cyclizing), no gene assigned.
- Phenyl-N-(sulfonatooxy)methanimidothioate => Benzyl thiocyanate + Sulfate in the cytosol. phenyl-N-(sulfonatooxy)methanimidothioate sulfate-lyase (benzylthiocyanate-forming), no gene assigned.
- Benzyl thiocyanate => Benzyl isothiocyanate in the cytosol. benzyl-thiocyanate isomerase, no gene assigned.
- nLc4 + H2O => N-Acetyllactosamine + Lactose in the cytosol. oligosaccharide exo beta-(1,3)-N-acetyllactosamine hydrolase (non-reducing end), no gene assigned.
- ATP + Rifampicin + H2O => AMP + 21-Phosphorifampicin + Orthophosphate in the cytosol. ATP:rifampicin, water 21-O-phosphotransferase, encoded by K22579.
- 4-Carboxy-4-hydroxy-2-oxoadipate => 4-Carboxy-2-oxo-3-hexenedioate + H2O in the cytosol. 4-carboxy-4-hydroxy-2-oxoadipate hydro-lyase, encoded by K02554.
- 4-Carboxy-2-oxo-3-hexenedioate => (1E,3E)-4-Hydroxybuta-1,3-diene-1,2,4-tricarboxylate in the cytosol. 4-carboxy-2-oxo-3-hexenedioate delta2,delta4-2-oxo,delta3-isomerase, encoded by K01826.
- alpha-L-Fucoside + H2O => Alcohol + L-Fucose in the cytosol. alpha-L-fucoside fucohydrolase, no gene assigned.
- L-Serine O-sulfate + H2O => Pyruvate + Ammonia + Sulfate in the cytosol. L-serine-O-sulfate ammonia-lyase (pyruvate-forming), no gene assigned.
- Scytalone => 1,3,8-Naphthalenertriol + H2O in the cytosol. scytalone 7,8-hydro-lyase, no gene assigned.
- Limonin + H2O => Limonoate A-ring-lactone in the cytosol. limonin-D-ring-lactone lactonohydrolase, no gene assigned.
- Limonoate A-ring-lactone + UDP-glucose => Glucosyl-limonin + UDP in the cytosol. UDP-glucose:limonoate-A-ring-lactone glucosyltransferase, no gene assigned.
- 2 trans,trans-Farnesyl diphosphate => 4,4'-Diapophytoene + 2 Diphosphate in the cytosol. farnesyl-diphosphate:farnesyl-diphosphate farnesyltransferase (4,4'-diapophytoene forming), encoded by K10208.
- 4,4'-Diapophytoene + FAD => 4,4'-Diapophytofluene + FADH2 in the cytosol. 4,4'-diapophytoene:FAD oxidoreductase, encoded by K10209.
- 4,4'-Diapophytofluene + FAD => 4,4'-Diapo-zeta-carotene + FADH2 in the cytosol. 4,4'-diapophytoene:FAD oxidoreductase, encoded by K10209.
- 4,4'-Diapo-zeta-carotene + FAD => 4,4'-Diaponeurosporene + FADH2 in the cytosol. 4,4'-diapophytoene:FAD oxidoreductase, encoded by K10209.
- 4,4'-Diapophytoene + 4 FAD => 4,4'-Diapolycopene + 4 FADH2 in the cytosol. 4,4'-diapophytoene:FAD oxidoreductase, encoded by K10209.
- 5-Amino-4-chloro-2-(2,3-dihydroxyphenyl)-3(2H)-pyridazinone + Oxygen => 5-Amino-4-chloro-2-(5-hydroxymuconoyl)-3(2H)-pyridazinone in the cytosol. 5-amino-4-chloro-2-(2',3'-dihydroxyphenyl)-3(2H)-pyridazinone 1',2'-oxidoreductase (decyclizing), no gene assigned.
- 4-Acetamidobutanoyl-CoA + H2O => Acetate + 4-Aminobutanoyl-CoA in the cytosol. 4-acetamidobutyryl-CoA amidohydrolase, no gene assigned.
- Cinnamaldehyde + NADPH + H+ => Cinnamyl alcohol + NADP+ in the cytosol. cinnamyl-alcohol:NADP+ oxidoreductase, no gene assigned.
- 3beta-Hydroxy-Delta5-steroid + NAD+ => 3-Oxo-Delta5-steroid + NADH + H+ in the cytosol. 3beta-hydroxy-delta5-steroid:NAD+ 3-oxidoreductase, no gene assigned.
- 3-Oxo-Delta5-steroid => 3-Oxo-Delta4-steroid in the cytosol. 3-oxo-delta5-steroid delta5-delat4-isomerase, no gene assigned.
- ADP-L-glycero-beta-D-manno-heptose + (GlcN)2 (Kdo)2 (Lgro-manHep)2 (P)1 => ADP + (GlcN)2 (Kdo)2 (Lgro-manHep)3 (P)1 in the cytosol. ADP-L-glycero-beta-D-manno-heptose:an alpha-Hep-(1->3)-4-O-phospho-alpha-Hep-(1->5)-[alpha-Kdo-(2->4)]-alpha-Kdo-(2->6)-[lipid A] heptoseI 7-alpha-heptosyltransferase, no gene assigned.
- (E)-4-Hydroxyphenylacetaldehyde oxime => (Z)-4-Hydroxyphenylacetaldehyde oxime in the cytosol. R11442, encoded by K13029.
- (Z)-4-Hydroxyphenylacetaldehyde oxime => 4-Hydroxyphenylacetonitrile + H2O in the cytosol. rxn02998, encoded by K13029.
- 4-Hydroxyphenylacetonitrile + Oxygen + [Reduced NADPH---hemoprotein reductase] => (S)-4-Hydroxymandelonitrile + [Oxidized NADPH---hemoprotein reductase] + H2O in the cytosol. 4-hydroxyphenylacetonitrile,[reduced NADPH-hemoprotein reductase]:oxygen oxidoreductase, encoded by K13029.
- ATP + 3,4-Dihydroxybenzoate + Aryl-carrier protein => AMP + Diphosphate + 3,4-Dihydroxybenzoyl-[aryl-carrier protein] in the cytosol. R12575, no gene assigned.
- Dinoflagellate luciferin + Oxygen => Oxidized dinoflagellate luciferin + H2O + hn in the cytosol. dinoflagellate-luciferin:oxygen 13-oxidoreductase, no gene assigned.
- 1-Phosphatidyl-D-myo-inositol 4,5-bisphosphate + H2O => 1-Phosphatidyl-1D-myo-inositol 5-phosphate + Orthophosphate in the cytosol. 1-phosphatidyl-1D-myo-inositol-4,5-bisphosphate 4-phosphohydrolase, encoded by K13084 or K13085.
- Canavanine + H2O => L-Homoserine + N-Hydroxyguanidine in the cytosol. L-canavanine N-hydroxyguanidine-lyase (L-homoserine-forming), no gene assigned.
- UDP-N-acetyl-alpha-D-glucosamine + (Gal)1 (GlcNAc)2 => UDP + (Gal)1 (GlcNAc)3 in the cytosol. UDP-N-acetyl-alpha-D-glucosamine:N-acetyl-beta-D-glucosaminyl-(1->3)-beta-D-galactosyl-(1->4)-N-acetyl-beta-D-glucosaminide 6-beta-N-acetylglucosaminyltransferase (configuration-inverting), no gene assigned.
- Quercitrin + H2O => L-Rhamnose + Quercetin in the cytosol. quercitrin 3-L-rhamnohydrolase, no gene assigned.
- Quercetin + Oxygen => 2-Protocatechoylphloroglucinolcarboxylate + CO in the cytosol. quercetin:oxygen 2,3-oxidoreductase (decyclizing), no gene assigned.
- Quercetin + UDP-glucose => Quercimeritrin + UDP in the cytosol. UDP-glucose:flavonol 7-O-beta-D-glucosyltransferase, no gene assigned.
- Aromatic primary alcohol + NAD+ => Aromatic aldehyde + NADH + H+ in the cytosol. aromatic alcohol:NAD+ oxidoreductase, no gene assigned.
- Aromatic aldehyde + Oxygen + H2O => Aromatic acid + Hydrogen peroxide in the cytosol. aromatic aldehyde:oxygen oxidoreductase, no gene assigned.
- Aromatic aldehyde + AMP + Diphosphate + NADP+ => Aromatic acid + NADPH + ATP + H+ in the cytosol. aromatic aldehyde:NADP+ oxidoreductase (ATP-forming), no gene assigned.
- Aromatic aldehyde + NAD+ + H2O => Aromatic acid + NADH + H+ in the cytosol. aromatic aldehyde:NAD+ oxidoreductase, no gene assigned.
- 5-O-Methyl-myo-inositol + NAD+ => 2D-5-O-Methyl-2,3,5/4,6-pentahydroxycyclohexanone + NADH + H+ in the cytosol. 5-O-methyl-myo-inositol:NAD+ oxidoreductase, no gene assigned.
- trans,trans-Farnesyl diphosphate => (-)-exo-alpha-Bergamotene + Diphosphate in the cytosol. (2E,6E)-farnesyl diphosphate lyase (cyclizing, (-)-exo-alpha-bergamotene-forming), no gene assigned.
- Reduced flavin + NAD+ => Flavin + NADH + H+ in the cytosol. flavin:NAD+ oxidoreductase, no gene assigned.
- Diphosphate + Microsomal-membrane protein => Orthophosphate + O-Phospho-microsomal-membrane protein in the cytosol. pyrophosphate:microsomal-membrane-protein O-phosphotransferase, no gene assigned.
- Chenodeoxycholate + FADH2 => Lithocholic acid + FAD + H2O in the cytosol. lithocholate:FAD oxidoreductase (7alpha-dehydroxylating), no gene assigned.
- 1,6-Dihydrocarveol + NAD+ => Dihydrocarvone + NADH + H+ in the cytosol. menth-8-en-2-ol:NAD+ oxidoreductase, no gene assigned.
- trans,trans-Farnesyl diphosphate => Delta6-Protoilludene + Diphosphate in the cytosol. (2E,6E)-farnesyl-diphosphate diphosphate-lyase (cyclizing, Delta6-protoilludene-forming), no gene assigned.
- 2-Hydroxyglutarate + NAD+ => 2-Oxoglutarate + NADH + H+ in the cytosol. (S)-alpha-hydroxyglutarate dehydrogenase, no gene assigned.
- ATP + alpha,omega-Dicarboxylic acid + CoA => AMP + Diphosphate + omega-Carboxyacyl-CoA in the cytosol. alpha(omega)-dicarboxylic acid:CoA ligase (AMP-forming), no gene assigned.
- Taxifolin + Oxygen + NADPH + H+ => 2,3-Dihydrogossypetin + NADP+ + H2O in the cytosol. taxifolin,NADPH:oxygen oxidoreductase (8-hydroxylating), no gene assigned.
- UDP-glucose + Anthocyanidin => UDP + Anthocyanidin 3-O-beta-D-glucoside in the cytosol. UDPglucose:anthocyanidin 3-O-beta-D-glucosyltransferase, no gene assigned.
- UDP-glucose + Anthocyanidin 3-O-beta-D-glucoside => UDP + Anthocyanidin-3,5-diglucoside in the cytosol. UDP-alpha-D-glucose:anthocyanidin-3-O-beta-D-glucoside 5-O-glucosyltransferase, no gene assigned.
- p-Coumaroyl-CoA + Anthocyanidin-3,5-diglucoside => CoA + Anthocyanidin 3-glucoside-5-hydroxycinnamoylglucoside in the cytosol. 4-hydroxycinnamoyl-CoA:anthocyanidin 3,5-di-O-beta-D-glucoside 5-O-glucoside-6'''-O-4-hydroxycinnamoyltransferase, no gene assigned.
- UDP-D-xylose + Anthocyanidin 3-O-beta-D-glucoside => UDP + Anthocyanidin 3-O-beta-D-sambubioside in the cytosol. UDP-alpha-D-xylose:anthocyanidin-3-O-beta-D-glucoside 2'''-O-xylosyltransferase, no gene assigned.
- UDP-glucose + Anthocyanidin 3-O-beta-D-sambubioside => UDP + Anthocyanidin 5-O-beta-D-glucoside 3-O-beta-D-sambubioside in the cytosol. UDP-alpha-D-glucose:anthocyanidin-3-O-beta-D-sambubioside 5-O-glucosyltransferase, no gene assigned.
- UDP-glucose + Anthocyanidin 3-O-beta-D-glucoside => UDP + Anthocyanidin 3-O-sophoroside in the cytosol. UDP-alpha-D-glucose:anthocyanidin-3-O-glucoside 2''-O-glucosyltransferase, no gene assigned.
- p-Coumaroyl-CoA + Anthocyanidin 3-O-beta-D-glucoside => CoA + Anthocyanidin 3-O-[6-O-(4-hydroxycinnamoyl)-beta-D-glucoside] in the cytosol. 4-hydroxycinnamoyl-CoA:anthocyanin-3-O-glucoside 6''-O-acyltransferase, no gene assigned.
- Hydrogen peroxide + NADH + H+ => NAD+ + 2 H2O in the cytosol. NADH:hydrogen-peroxide oxidoreductase, no gene assigned.
- Oxygen + 2 Sulochrin => 2 (-)-Bisdechlorogeodin + 2 H2O in the cytosol. sulochrin:oxygen oxidoreductase (cyclizing, (-)-specific), no gene assigned.
- D-Glucurono-6,2-lactone + H2O => D-Glucuronate in the cytosol. D-glucurono-6,2-lactone lactonohydrolase, no gene assigned.
- dATP + Depurinated DNA => Deoxyribose triphosphate + DNA adenine in the cytosol. dATP:depurinated-DNA purinetransferase, no gene assigned.
- threo-3-Hydroxy-D-aspartate => Glycine + Glyoxylate in the cytosol. threo-3-hydroxy-D-aspartate glyoxylate-lyase (glycine-forming), no gene assigned.
- ATP + Streptomycin => ADP + Streptomycin 3''-phosphate in the cytosol. ATP:streptomycin 3''-phosphotransferase, no gene assigned.
- (-)-Menthol + Oxygen + NADPH + H+ => p-Menthane-3,8-diol + NADP+ + H2O in the cytosol. (-)-menthol,NADPH:oxygen oxidoreductase (8-hydroxylating), no gene assigned.
- (6E)-8-Hydroxygeraniol + NADP+ => (6E)-8-Oxogeraniol + NADPH + H+ in the cytosol. (6E)-8-hydroxygeraniol:NADP+ oxidoreductase, no gene assigned.
- (6E)-8-Oxogeraniol + NADP+ => (6E)-8-Oxogeranial + NADPH + H+ in the cytosol. (6E)-8-oxogeraniol:NADP+ oxidoreductase, no gene assigned.
- (6E)-8-Oxogeranial + NADPH + H+ => (R)-8-Oxocitronellyl enol + NADP+ in the cytosol. (R)-8-oxocitronellyl enol:NADP+ oxidoreductase, no gene assigned.
- (6E)-8-Oxogeranial => Iridodial in the cytosol. R02008, no gene assigned.
- Iridodial => Iridotrial in the cytosol. rxn03449, no gene assigned.
- Lathosterol + CO2 + 4 H2O + 3 NADP+ => Methostenol + 3 Oxygen + 3 NADPH + 3 H+ in the cytosol. rxn06655, no gene assigned.
- N-Acyl-L-amino acid + H2O => Carboxylate + L-Amino acid in the cytosol. N-acyl-L-amino-acid amidohydrolase, no gene assigned.
- UTP + AMP => UDP + ADP in the cytosol. uridine triphosphate:AMP phosphotransferase;, encoded by K00944.
- 2,3-Dihydroxybenzoate + Oxygen => 2-Carboxy-cis,cis-muconate in the cytosol. 2,3-dihydroxybenzoate:oxygen 2,3-oxidoreductase (decyclizing), no gene assigned.
- UDP-D-xylose + Flavonol 3-O-D-glycoside => UDP + Flavonol 3-O-D-xylosylglycoside in the cytosol. UDP-D-xylose:flavonol-3-O-glycoside D-xylosyltransferase, no gene assigned.
- 2-Acetamidofluorene + NADP+ + H2O => N-Hydroxy-2-acetamidofluorene + NADPH + H+ in the cytosol. NADPH:N-hydroxy-2-acetamidofluorene N-oxidoreductase, no gene assigned.
- 11alpha-Hydroxy-9,15-dioxoprostanoate + NAD+ => (13E)-11alpha-Hydroxy-9,15-dioxoprost-13-enoate + NADH + H+ in the cytosol. 11alpha-hydroxy-9,15-dioxoprostanoate:NAD+ Delta13-oxidoreductase, encoded by K07119 or K13948 or K13949.
- 1-Acyl-2-oleoyl-sn-glycero-3-phosphocholine + Oxygen + NADH + H+ => 1-Acyl-2-[(S)-12-hydroxyoleoyl]-sn-glycero-3-phosphocholine + NAD+ + H2O in the cytosol. 1-acyl-2-oleoyl-sn-glycero-3-phosphocholine:NADH:oxygen oxidoreductase (12-hydroxylating), no gene assigned.
- N8-Acetylspermidine + H2O => Acetate + Spermidine in the cytosol. N8-acetylspermidine amidohydrolase, no gene assigned.
- (+)-Thujan-3-ol + NADP+ => (+)-Thujan-3-one + NADPH + H+ in the cytosol. (+)-thujan-3-ol:NADP+ oxidoreductase, no gene assigned.
- Dihydrolipoamide + NAD+ => Lipoamide + NADH + H+ in the cytosol. dihydrolipoamide:NAD+ oxidoreductase, encoded by K00382.
- Sedoheptulose 7-phosphate => D-glycero-D-manno-Heptose 7-phosphate in the cytosol. D-glycero-D-manno-heptose 7-phosphate aldose-ketose-isomerase, encoded by K03271.
- Fluoroacetyl-CoA + H2O => Fluoroacetate + CoA in the cytosol. fluoroacetyl-CoA hydrolase, no gene assigned.
- Gal-alpha1->3(Fuc-alpha1->2)Gal-beta1->3GlcNAc-beta1->3LacCer + UDP => Fuc-alpha1->2Gal-beta1->3GlcNAc-beta1->3Gal-beta1->4Glc-beta1-1'Cer + UDP-alpha-D-galactose in the cytosol. rxn06856, no gene assigned.
- cis-trans-Nepetalactol + NAD+ => Nepetalactone cis-trans-form + NADH + H+ in the cytosol. nepetalactol:NAD+ 1-oxidoreductase, no gene assigned.
- ent-Copalyl diphosphate => ent-Beyerene + Diphosphate in the cytosol. ent-copalyl-diphosphate diphosphate-lyase (cyclizing, ent-beyerene-forming), no gene assigned.
- UDP-glucose + Polyprenyl phosphate => UDP + Polyprenylphosphate-glucose in the cytosol. UDPglucose:phosphopolyprenol D-glucosyltransferase, no gene assigned.
- ATP + D-Erythronate => ADP + 4-Phospho-D-erythronate in the cytosol. ATP:D-erythronate 4-phosphotransferase, encoded by K22129.
- 4-Phospho-D-erythronate + NAD+ => Glycerone phosphate + CO2 + NADH + H+ in the cytosol. 4-phospho-D-erythronate:NAD+ 3-oxidoreductase, no gene assigned.
- 2-Hydroxy-dATP + H2O => 2-Hydroxy-dAMP + Diphosphate in the cytosol. 2-hydroxy-dATP diphosphohydrolase, no gene assigned.
- Isovitexin => Isovitexin 2''-O-arabinoside in the cytosol. rxn11512, no gene assigned.
- Geranyl diphosphate => beta-Thujene + Diphosphate in the cytosol. geranyl-diphosphate diphosphate-lyase (cyclizing, beta-thujene-forming), no gene assigned.
- N5-(L-1-Carboxyethyl)-L-ornithine + NADP+ + H2O => L-Ornithine + Pyruvate + NADPH + H+ in the cytosol. N5-(L-1-carboxyethyl)-L-ornithine:NADP+ oxidoreductase (L-ornithine-forming), no gene assigned.
- L-Lysine 1,6-lactam => D-2-Aminohexano-6-lactam in the cytosol. L-2-amino-hexano-6-lactam racemase, no gene assigned.
- (R)-Mandelate + NAD+ => alpha-Oxo-benzeneacetic acid + NADH + H+ in the cytosol. (R)-mandelate:NAD+ 2-oxidoreductase, no gene assigned.
- Mycothiol S-conjugate + H2O => S-Substituted N-acetyl-L-cysteine + 1-O-(2-Amino-2-deoxy-alpha-D-glucopyranosyl)-1D-myo-inositol in the cytosol. mycothiol S-conjugate amidohydrolase (N-acetyl-L-cysteine-S-conjugate-forming), no gene assigned.
- S-Substituted N-acetyl-L-cysteine + H2O => S-Substituted L-cysteine + Acetate in the cytosol. N-acetyl-L-cysteine-S-conjugate amidohydrolase (carboxylate-forming), encoded by K14677.
- Aurachin C + NADH + H+ + Oxygen => Aurachin C epoxide + NAD+ + H2O in the cytosol. aurachin C:NADH:oxygen oxidoreductase (aurachin-C-epoxide-forming), no gene assigned.
- Aurachin C epoxide => 4-Hydroxy-2-methyl-3-oxo-4-[(2E,6E)-farnesyl]-3,4-dihydroquinoline 1-oxide in the cytosol. aurachin-C-epoxide mutase, no gene assigned.
- UDP-glucose + (-)-Menthol => UDP + (-)-Menthyl O-beta-D-glucoside in the cytosol. UDPglucose:(-)-menthol O-beta-D-glucosyltransferase, no gene assigned.
- (MurNAc)1 (D-Ala-D-Ala-A2pm-gamma-D-Glu-Ala)1 (PP-Und)1 + UDP-N-acetyl-D-glucosamine => (GlcNAc)1 (MurNAc)1 (D-Ala-D-Ala-A2pm-gamma-D-Glu-Ala)1 (PP-Und)1 + UDP in the cytosol. R06174_c, encoded by K02563.
- (GlcNAc)1 (MurNAc)1 (D-Ala-D-Ala-A2pm-gamma-D-Glu-Ala)1 (PP-Und)1 + (GlcNAc)1 (MurNAc)1 (*)1 (D-Ala-D-Ala-A2pm-gamma-D-Glu-Ala)1 (PP-Und)1 => di-trans,poly-cis-Undecaprenyl diphosphate + (GlcNAc)1 (MurNAc)1 (*)1 (D-Ala-D-Ala-A2pm-gamma-D-Glu-Ala)1 (PP-Und)1 in the cytosol. R06177, encoded by K05364 or K05365.
- 5-Hydroxyisourate + H+ + H2O => (S)-Allantoin + CO2 in the cytosol. rxn04133, no gene assigned.
- Prenyl diphosphate + H2O => Prenol + Diphosphate in the cytosol. prenyl-diphosphate diphosphohydrolase, no gene assigned.
- 6-Hydroxycyclohex-1-ene-1-carbonyl-CoA + H2O => 2,6-Dihydroxycyclohexane-1-carbonyl-CoA in the cytosol. rxn03881, no gene assigned.
- Asparagusate + NADH + H+ => 3-Sulfanyl-2-(sulfanylmethyl)propanoate + NAD+ in the cytosol. NADH:asparagusate oxidoreductase, no gene assigned.
- 4-Chlorophenylacetonitrile + 2 H2O => 4-Chlorophenylacetate + Ammonia in the cytosol. 4-chlorophenylacetonitrile aminohydrolase, no gene assigned.
- Dihydrokaempferol + NADH + H+ => 2-Hydroxy-1-(2,4,6-trihydroxyphenyl)-3-(4-hydroxyphenyl)propan-1-one + NAD+ in the cytosol. R13071, no gene assigned.
- Eriodictyol chalcone + Oxygen => Bracteatin + H2O in the cytosol. 2',3,4,4',6'-pentahydroxychalcone:oxygen oxidoreductase, no gene assigned.
- Monocarboxylic acid amide => Nitrile + H2O in the cytosol. monocarboxylic acid amide hydro-lyase, encoded by K01721.
- UDP-glucose + Glycogenin => UDP + alpha-D-Glucosylglycogenin in the cytosol. UDP-alpha-D-glucose:glycogenin alpha-D-glucosyltransferase, encoded by K00750.
- ATP + L-Selenomethionine + H2O => Orthophosphate + Diphosphate + Se-Adenosylselenomethionine in the cytosol. ATP:L-selenomethione S-adenosyltransferase, encoded by K00789.
- R + Se-Adenosylselenomethionine => CH3-R + Se-Adenosyl-L-selenohomocysteine in the cytosol. rxn06818, encoded by K00599.
- UDP-glucose + Enterochelin => UDP + Monoglucosyl-enterobactin in the cytosol. UDP-alpha-D-glucose:enterobactin 5'-C-beta-D-glucosyltransferase (configuration-inverting), no gene assigned.
- Monoglucosyl-enterobactin + H2O => Monoglucosyl-(2,3-dihydroxybenzoylserine)3 in the cytosol. apo-monoglucosyl-salmochelin esterase, no gene assigned.
- UDP-glucose + Monoglucosyl-enterobactin => UDP + Diglucosyl-enterobactin in the cytosol. UDP-alpha-D-glucose:monoglucosyl-enterobactin 5'-C-beta-D-glucosyltransferase (configuration-inverting), no gene assigned.
- UDP-glucose + Diglucosyl-enterobactin => UDP + Triglucosyl-enterobactin in the cytosol. UDP-alpha-D-glucose:diglucosyl-enterobactin 5'-C-beta-D-glucosyltransferase (configuration-inverting), no gene assigned.
- Triglucosyl-enterobactin + H2O => Triglucosyl-(2,3-dihydroxybenzoylserine)3 in the cytosol. apo-triglucosyl-salmochelin esterase, no gene assigned.
- Diglucosyl-enterobactin + H2O => Diglucosyl-(2,3-dihydroxybenzoylserine)3 in the cytosol. apo-diglucosyl-salmochelin esterase, no gene assigned.
- 2 alpha-Isomaltosyl-(1->4)-maltotriose => alpha-Isomaltosyl-(1->3)-alpha-isomaltosyl-(1->4)-maltotriose + Maltotriose in the cytosol. alpha-isomaltosyl-(1->3)-1,4-alpha-D-glucan:1,4-alpha-D-glucan 3-alpha-isomaltosyltransferase, no gene assigned.
- alpha-Isomaltosyl-(1->3)-alpha-isomaltosyl-(1->4)-maltotriose => Cyclobis-1,6-alpha-nigerosyl + Maltotriose in the cytosol. alpha-isomaltosyl-(1->3)-1,4-alpha-D-glucan:1,4-alpha-D-glucan 3-alpha-isomaltosyltransferase, no gene assigned.
- Cyclobis-1,6-alpha-nigerosyl + 2 H2O => 2 Isomaltose in the cytosol. 1,3-alpha-isomaltohydrolase (configuration-retaining), encoded by K22307.
- Isomaltose + H2O => beta-D-Glucose + D-Glucose in the cytosol. isomaltose 6-alpha-glucohydrolase (configuration-inverting), encoded by K22308.
- Cyclobis-1,6-alpha-nigerosyl + H2O => alpha-Isomaltosyl-1,3-isomaltose in the cytosol. 1,3-alpha-isomaltohydrolase (configuration-retaining), encoded by K22307.
- alpha-Isomaltosyl-1,3-isomaltose + H2O => 2 Isomaltose in the cytosol. 1,3-alpha-isomaltohydrolase (configuration-retaining), encoded by K22307.
- Hesperidin + H2O => Hesperetin + Rutinose in the cytosol. hesperetin 7-(6-O-alpha-L-rhamnopyranosyl-beta-D-glucopyranoside) 6-O-alpha-rhamnopyranosyl-beta-glucohydrolase, no gene assigned.
- 3'-Phosphoadenylyl sulfate + [Heparan sulfate]-glucosamine => Adenosine 3',5'-bisphosphate + [Heparan sulfate]-glucosamine 3-sulfate in the cytosol. 3'-phosphoadenylyl-sulfate:[heparan sulfate]-glucosamine 3-sulfotransferase, no gene assigned.
- Octadecanal + Oxygen + 2 NADPH + 2 H+ => Heptadecane + Formate + H2O + 2 NADP+ in the cytosol. octadecanal alkane-lyase, no gene assigned.
- Sulcatol + NAD+ => Sulcatone + NADH + H+ in the cytosol. sulcatol:NAD+ oxidoreductase, no gene assigned.
- N-Methyl-L-amino acid + H2O + Oxygen => L-Amino acid + Formaldehyde + Hydrogen peroxide in the cytosol. N-methyl-L-amino-acid:oxygen oxidoreductase (demethylating), no gene assigned.
- Monoterpenyl diphosphate + H2O => Monoterpenol + Diphosphate in the cytosol. monoterpenyl-diphosphate pyrophosphohydrolase, no gene assigned.
- Variant-surface-glycoprotein 1,2-dimyristyl-sn-phosphatidylinositol => Soluble variant-surface-glycoprotein + 1,2-Dimyristyl-sn-glycerol in the cytosol. variant-surface-glycoprotein-1,2-didecanoyl-sn-phosphatidyl-inositol inositolphosphohydrolase, no gene assigned.
- CTP + N-Methylethanolamine phosphate => Diphosphate + CDP-N-methylethanolamine in the cytosol. CTP:N-methylethanolamine-phosphate cytidylyltransferase, no gene assigned.
- 4-O-Methyl-D-glucopyranuronate ester + H2O => 4-O-Methyl-D-glucuronic acid + Alcohol in the cytosol. (4-O-methyl)-D-glucuronate---lignin ester hydrolase, no gene assigned.
- Celloheptaose + H2O => Cellohexaose + D-Glucose in the cytosol. 1,4-beta-D-Glucan glucohydrolase, no gene assigned.
- Cellohexaose + H2O => Cellopentaose + D-Glucose in the cytosol. 1,4-beta-D-Glucan glucohydrolase, no gene assigned.
- Cellopentaose + H2O => Cellotetraose + D-Glucose in the cytosol. 1,4-beta-D-Glucan glucohydrolase, no gene assigned.
- Cellotetraose + H2O => Cellotriose + D-Glucose in the cytosol. 1,4-beta-D-Glucan glucohydrolase, no gene assigned.
- Cellotriose + H2O => Cellobiose + D-Glucose in the cytosol. 1,4-beta-D-Glucan glucohydrolase, no gene assigned.
- ATP + Cellobiose => ADP + (Glc)2 (P)1 in the cytosol. R06176, no gene assigned.
- (Glc)2 (P)1 + H2O => D-Glucose + D-Glucose 6-phosphate in the cytosol. R06112, no gene assigned.
- Cellobiose + H2O => 2 beta-D-Glucose in the cytosol. beta-D-Glucoside glucohydrolase, no gene assigned.
- Cellobiose + Oxygen => (Glc)1 (Glc-1,5-lactone)1 + Hydrogen peroxide in the cytosol. R06244, no gene assigned.
- Cellobiose + Orthophosphate => D-Glucose 1-phosphate + D-Glucose in the cytosol. cellobiose:phosphate alpha-D-glucosyltransferase, no gene assigned.
- Cellobiose => (Glc)1 (Man)1 in the cytosol. R06245, no gene assigned.
- Cellobiose + H2O => 2 D-Glucose in the cytosol. 1,4-beta-D-Glucan glucohydrolase, no gene assigned.
- (2S)-2-{[1-(R)-Carboxyethyl]amino}pentanoate + NAD+ + H2O => L-Norvaline + Pyruvate + NADH + H+ in the cytosol. (2S)-2-{[1-(R)-carboxyethyl]amino}pentanoate dehydrogenase (NAD+, L-aminopentanoate-forming), no gene assigned.
- trans,trans-Farnesyl diphosphate + H2O => beta-Eudesmol + Diphosphate in the cytosol. (2E,6E)-farnesyl-diphosphate diphosphate-lyase (beta-eudesmol-forming), no gene assigned.
- ATP + Pseudomonic acid => AMP + Diphosphate + Pseudomonoyl-CoA in the cytosol. marinolic acid:CoA ligase (AMP-forming), no gene assigned.
- 2-Oxoadipate + NADH + H+ => 2-Hydroxyadipate + NAD+ in the cytosol. 2-hydroxyadipate:NAD+ 2-oxidoreductase, no gene assigned.
- Methylmercury + H+ => Methane + Mercury(2+) in the cytosol. methylmercury mercuric-lyase (methane-forming), no gene assigned.
- Methane + Oxygen + NADPH + H+ => Methanol + NADP+ + H2O in the cytosol. methane,NADPH:oxygen oxidoreductase (hydroxylating), no gene assigned.
- (R)-Mevalonate + NADP+ => Mevaldate + NADPH + H+ in the cytosol. (R)-mevalonate:NADP+ oxidoreductase, no gene assigned.
- (2S)-2-Methylacyl-CoA => (2R)-2-Methylacyl-CoA in the cytosol. (2S)-2-methylacyl-CoA 2-epimerase, no gene assigned.
- N5-Acyl-L-ornithine ester + H2O => N5-Acyl-L-ornithine + Alcohol in the cytosol. N5-acyl-L-ornithine-ester hydrolase, no gene assigned.
- 2 Bilirubin-glucuronoside => Bilirubin + Bilirubin beta-diglucuronide in the cytosol. bilirubin-glucuronoside:bilirubin-glucuronoside D-glucuronosyltransferase, no gene assigned.
- 2 Caldariellaquinol + Oxygen + H+ => 2 Caldariellaquinone + 2 H2O + H+ in the cytosol. caldariellaquinol:O2 oxidoreductase (H+-transporting), no gene assigned.
- N-(Sulfonatooxy)alkanimidothioate => Nitrile + Sulfate + Sulfur in the cytosol. thiohydroximate-O-sulfate sulfate/sulfur-lyase (nitrile-forming), no gene assigned.
- Chalcone => Flavanone in the cytosol. flavanone lyase (decyclizing), no gene assigned.
- Flavanone => 2'-Hydroxychalcone in the cytosol. flavanone lyase (decyclizing), no gene assigned.
- Flavanone + [Reduced NADPH---hemoprotein reductase] + Oxygen => 3'-Hydroxyflavanone + [Oxidized NADPH---hemoprotein reductase] + H2O in the cytosol. flavanone,[reduced NADPH---hemoprotein reductase]:oxygen oxidoreductase (3'-hydroxylating), no gene assigned.
- UDP-glucose + Flavanone => UDP + Flavanone 7-O-beta-D-glucoside in the cytosol. UDP-glucose:flavanone 7-O-beta-D-glucosyltransferase, no gene assigned.
- UDP-L-rhamnose + Flavanone 7-O-beta-D-glucoside => UDP + Flavanone 7-O-[alpha-L-rhamnosyl-(1->2)-beta-D-glucoside] in the cytosol. UDP-L-rhamnose:flavanone-7-O-glucoside 2''-O-beta-L-rhamnosyltransferase, no gene assigned.
- Flavanone + [Reduced NADPH---hemoprotein reductase] + Oxygen => 2-Hydroxyflavanone + [Oxidized NADPH---hemoprotein reductase] + H2O in the cytosol. flavanone,[reduced NADPH---hemoprotein reductase]:oxygen oxidoreductase (2-hydroxylating), no gene assigned.
- Flavanone + [Reduced NADPH---hemoprotein reductase] + Oxygen => Flavone + [Oxidized NADPH---hemoprotein reductase] + 2 H2O in the cytosol. flavanone,[reduced NADPH---hemoprotein reductase]:oxygen oxidoreductase (flavone-forming), no gene assigned.
- Flavanone + 2 [Reduced NADPH---hemoprotein reductase] + 2 Oxygen => 3',5'-Dihydroxyflavanone + 2 [Oxidized NADPH---hemoprotein reductase] + 2 H2O in the cytosol. flavanone,[reduced NADPH---hemoprotein reductase]:oxygen oxidoreductase (3',5'-dihydroxylating), no gene assigned.
- Liquiritigenin => Daidzein in the cytosol. rxn04409, no gene assigned.
- ATP + Isophthalate + CoA => AMP + Diphosphate + Isophthalyl-CoA in the cytosol. isophthalate:CoA ligase (AMP-forming), no gene assigned.
- Isophthalyl-CoA => Benzoyl-CoA + CO2 in the cytosol. isophthalyl-CoA carboxy-lyase, no gene assigned.
- 10-Deacetyl-2-debenzoylbaccatin III + Benzoyl-CoA => 10-Deacetylbaccatin III + CoA in the cytosol. benzoyl-CoA:taxan-2alpha-ol O-benzoyltransferase, encoded by K12925.
- Benzoyl-CoA + Anthranilate => CoA + N-Benzoylanthranilate in the cytosol. benzoyl-CoA:anthranilate N-benzoyltransferase, no gene assigned.
- Benzoyl-CoA + Oxygen + NADPH + H+ => 3-Hydroxybenzoyl-CoA + NADP+ + H2O in the cytosol. benzoyl-CoA,NADPH:oxygen oxidoreductase (3-hydroxylating), no gene assigned.
- 3 3'-(Hydroxy)phthioceranyl-2'-palmitoyl(stearoyl)-2-O-sulfo-alpha,alpha-trehalose => 3,6,6'-Tris-(hydroxy)phthioceranyl-2-palmitoyl(stearoyl)-2'-sulfo-alpha,alpha-trehalose + 2 2'-Palmitoyl/stearoyl-2-O-sulfo-alpha,alpha-trehalose in the cytosol. 3'-(hydroxy)phthioceranyl-2'-palmitoyl(stearoyl)-2-O-sulfo-alpha,alpha-trehalose:3'-(hydroxy)phthioceranyl-2'-palmitoyl(stearoyl)-2-O-sulfo-alpha,alpha-trehalose 6,6'-di(hydroxy)phthioceranyltransferase, encoded by K23416.
- (2R,3S)-2-Alkyl-3-hydroxyalkanoate + ATP => cis-3-Alkyl-4-alkyloxetan-2-one + AMP + Diphosphate in the cytosol. (2R,3S)-2-alkyl-3-hydroxyalkanoate ligase (beta-lactone,AMP-forming), no gene assigned.
- cis-3-Alkyl-4-alkyloxetan-2-one => cis-Alkene + CO2 in the cytosol. cis-3-alkyl-4-alkyloxetan-2-one carboxy-lyase (cis-alkene-forming), encoded by K22318 or K25044.
- L-Glycol + NADP+ => 2-Hydroxycarbonyl compound + NADPH + H+ in the cytosol. L-glycol:NADP+ oxidoreductase, no gene assigned.
- 3'-Phosphoadenylyl sulfate + Dermatan => Adenosine 3',5'-bisphosphate + Dermatan 4-sulfate in the cytosol. 3'-phospho-5'-adenylyl sulfate:[dermatan]-N-acetyl-D-galactosamine 4-sulfotransferase, encoded by K08105.
- Dermatan 4-sulfate => 4-Deoxy-beta-D-gluc-4-enuronosyl-(1,3)-N-acetyl-D-galactosamine 4-sulfate in the cytosol. dermatan-sulfate lyase;, no gene assigned.
- 4-Deoxy-beta-D-gluc-4-enuronosyl-(1,3)-N-acetyl-D-galactosamine 4-sulfate + H2O => 4-Deoxy-beta-D-gluc-4-enuronosyl-(1,3)-N-acetyl-D-galactosamine + Sulfate in the cytosol. 4-deoxy-beta-D-gluc-4-enuronosyl-(1,3)-N-acetyl-D-galactosamine-4-sulfate 4-sulfohydrolase, no gene assigned.
- 3'-Phosphoadenylyl sulfate + Dermatan 4-sulfate => Adenosine 3',5'-bisphosphate + Dermatan 4,6-sulfate in the cytosol. 3'-phospho-5'-adenylyl sulfate:[dermatan]-4-O-sulfo-N-acetyl-D-galactosamine 6-O-sulfotransferase, encoded by K08106.
- 2 2-Aminophenol + Oxygen => 2 6-Iminocyclohexa-2,4-dienone + 2 H2O in the cytosol. 2-aminophenol:oxygen oxidoreductase, no gene assigned.
- Anilide + H2O => Carboxylate + Aniline in the cytosol. anilide amidohydrolase, no gene assigned.
- GDP-glucose + Orthophosphate => D-Glucose 1-phosphate + GDP in the cytosol. GDP:alpha-D-glucose 1-phosphate guanylyltransferase, no gene assigned.
- Geranyl diphosphate => (+)-beta-Pinene + Diphosphate in the cytosol. geranyl-diphosphate diphosphate-lyase [(+)-beta-pinene-forming], no gene assigned.
- 6-Tuliposide A => Tulipalin A + D-Glucose in the cytosol. 6-tuliposide-A D-glucose-lyase (tulipalin-A-forming), no gene assigned.
- (R)-2-Hydroxypropyl-CoM => (2R)-1,2-Epoxypropane + Coenzyme M in the cytosol. (R)-2-hydroxypropyl-CoM:2-mercaptoethanesulfonate lyase (epoxyalkane-ring-forming), no gene assigned.
- ATP + Biotin + Apo-[propionyl-CoA:carbon-dioxide ligase (ADP-forming)] => AMP + Diphosphate + [Propionyl-CoA:carbon-dioxide ligase (ADP-forming)] in the cytosol. biotin:apo-[propionyl-CoA:carbon-dioxide ligase (ADP-forming)], no gene assigned.
- 3'-Phosphoadenylyl sulfate + Chondroitin => Adenosine 3',5'-bisphosphate + Chondroitin 4-sulfate in the cytosol. 3'-phosphoadenylylsulfate:chondroitin 4'-sulfotransferase, encoded by K01017 or K04742 or K07779.
- 3'-Phosphoadenylyl sulfate + Chondroitin 4-sulfate => Adenosine 3',5'-bisphosphate + Chondroitin 4,6-sulfate in the cytosol. 3'-phospho-5'-adenylyl sulfate:[chondroitin]-4-O-sulfo-N-acetyl-D-galactosamine 6-O-sulfotransferase, encoded by K08106.